GCA_014131695.1 (dienerlab/2026_strain_course): muropeptide degradation
Organism: an organism or community that the file does not name
12 reactions and 2 genes.

reaction | equation | compartment | EC | gene rule | PMID
rxn00650_c0: L-cysteinylglycine dipeptidase | H2O + Cys-Gly -> Glycine + L-Cysteine | cytosol | 3.4.13.18 | CP036346_1_229 or CP036346_1_665 | -
rxn00865_c0: Nalpha-(beta-alanyl)-L-histidine hydrolase | H2O + Carnosine <-> beta-Alanine + L-Histidine | cytosol | 3.4.13.18 | CP036346_1_665 | -
rxn01464_c0: alpha-Aminobutyryl histidine hydrolase | H2O + Homocarnosine <-> L-Histidine + GABA | cytosol | 3.4.13.18 | CP036346_1_665 | -
rxn08775_c0: L-alanyl-gamma-L-glutamate peptidase | H2O + L-alanine-L-glutamate <-> L-Glutamate + L-Alanine | cytosol | 3.4.13.18 | CP036346_1_665 | -
rxn12633_c0: aminopeptidase | H2O + ala-L-asp-L -> L-Alanine + L-Aspartate | cytosol | 3.4.13.18 | CP036346_1_665 | -
rxn12635_c0: aminopeptidase | H2O + Gly-Met -> L-Methionine + Glycine | cytosol | 3.4.13.18 | CP036346_1_665 | -
rxn12637_c0: aminopeptidase | H2O + gly-asp-L -> L-Aspartate + Glycine | cytosol | 3.4.13.18 | CP036346_1_665 | -
rxn12639_c0: aminopeptidase | H2O + Ala-Gln -> L-Glutamine + L-Alanine | cytosol | 3.4.13.18 | CP036346_1_665 | -
rxn12641_c0: aminopeptidase | H2O + L-alanylglycine -> L-Alanine + Glycine | cytosol | 3.4.13.18 | CP036346_1_665 | -
rxn12642_c0: aminopeptidase | H2O + Ala-His -> L-Alanine + L-Histidine | cytosol | 3.4.13.18 | CP036346_1_665 | -
rxn12643_c0: aminopeptidase | H2O + Ala-Leu -> L-Alanine + L-Leucine | cytosol | 3.4.13.18 | CP036346_1_665 | -
rxn12646_c0: aminopeptidase | H2O + Gly-Gln -> L-Glutamine + Glycine | cytosol | 3.4.13.18 | CP036346_1_665 | -

Genes: CP036346_1_229, CP036346_1_665